AGORA2 Escherichia coli 2860050: Xenobiotics metabolism
Organism: Escherichia coli 2860050
36 reactions and 41 genes.

reaction | equation | compartment | EC | gene rule | PMID
2-Aryl-2-methylmalonate carboxy-lyase | 2-Aryl-2-methylmalonate + H+ ⇌ 2-Arylpropionate + CO2 | cytosol | - | EC2860050_RS13300 or WP_001283499.1 | -
alcophosphamide:NAD+ oxidoreductase | Aldophosphamide + H+ + NADH ⇌ Alcophosphamide + NAD+ | cytosol | - | WP_001355796.1 or WP_000737335.1 or EC2860050_RS23985 or EC2860050_RS08350 or WP_001443420.1 or EC2860050_RS07020 or EC2860050_RS20195 or EC2860050_RS01480 | -
2-carboxybenzaldehyde dehydrogenase | H2O + NAD+ + o-Formylbenzoic acid ⇌ 2 H+ + NADH + Phthalate | cytosol | - | WP_001397942.1 or WP_001711983.1 or EC2860050_RS19480 | -
Cyclohexylamine:oxygen oxidoreductase (deaminating) | Cyclohexylamine + H2O + O2 → Cyclohexanone + Hydrogen peroxide + Ammonium | cytosol | - | WP_001712006.1 or EC2860050_RS14315 | -
(1-Hydroxycyclohexan-1-yl)acetyl-CoA cyclohexanone-lyase | (1-Hydroxycyclohexan-1-yl)acetyl-CoA ⇌ Acetyl-CoA + Cyclohexanone + H+ | cytosol | - | WP_001013499.1 or EC2860050_RS01605 | -
cyclic-imide amidohydrolase (decyclicizing) | H2O + 2,5-Pyrroledione ⇌ H+ + Maleamate | cytosol | - | WP_001712037.1 | -
cis-3-Chloro-2-propene-1-ol:NAD+ oxidoreductase | cis-3-Chloro-2-propene-1-ol + NAD+ ⇌ cis-3-Chloroallyl aldehyde + H+ + NADH | cytosol | - | EC2860050_RS08350 or EC2860050_RS20195 or WP_001443420.1 or EC2860050_RS07020 or EC2860050_RS01480 or WP_000737335.1 or WP_001355796.1 or EC2860050_RS23985 | -
Cephalosporin-C acetylhdrolase | Cephalosporin C + H2O ⇌ Acetate + Deacetylcephalosporin C + H+ | cytosol | - | WP_001355828.1 | -
Malonyl-CoA:3,4-dichloroaniline N-malonyltransferase | 3,4-Dichloroaniline + Malonyl-CoA ⇌ N-(3,4-Dichlorophenyl)-malonamate + CoA | cytosol | - | EC2860050_RS08275 or WP_000187897.1 | -
Dichloromethane chloride-lyase (chloride-hydrolysing) | Dichloromethane + H2O ⇌ 2 Hydrochloric Acid + formaldehyde | cytosol | - | EC2860050_RS17570 or EC2860050_RS21420 or WP_001472584.1 | -
formaldehyde:NAD+ oxidoreductase (mycothiol-formylating) | formaldehyde + Mycothiol + NAD+ ⇌ H+ + NADH + S-Formylmycothiol | cytosol | - | WP_001397942.1 or WP_001711983.1 or EC2860050_RS19480 | -
5,6-dihydro-5-fluorouracil amidohydrolase | 5,6-Dihydro-5-fluorouracil + H2O ⇌ alpha-Fluoro-beta-ureidopropionic acid + H+ | cytosol | - | EC2860050_RS23230 | -
5-deoxy-5-fluorocytidine aminohydrolase | 5-Deoxy-5-fluorocytidine + H2O + H+ ⇌ 5-Deoxy-5-fluorouridine + Ammonium | cytosol | - | EC2860050_RS02480 | -
N-Formimino-L-aspartate iminohydrolase | H2O + N-Formimino-L-aspartate ⇌ N-Formyl-L-aspartate + Ammonium | cytosol | - | EC2860050_RS02415 | -
ATP:5-fluorodeoxyuridine 5-phosphotransferase | 5-Fluorodeoxyuridine + ATP ⇌ 5-Fluorodeoxyuridine monophosphate + ADP | cytosol | - | WP_001173673.1 | -
ATP:5-fluorouridine 5-phosphotransferase | 5-Fluorouridine + ATP ⇌ 5-Fluorouridine monophosphate + ADP | cytosol | - | EC2860050_RS15735 or WP_000808376.1 | -
5-fluorouridine monophosphate:diphosphate phospho-alpha-D-ribosyl-transferase | 5-Fluorouracil + H+ + 5-Phospho-alpha-D-ribose 1-diphosphate ⇌ 5-Fluorouridine monophosphate + Diphosphate | cytosol | - | EC2860050_RS13050 or WP_000334220.1 | -
ATP:guanidinoethyyl-methyl-phosphate phosphotransferase | ATP + Guanidinoethyl methyl phosphate ⇌ ADP + H+ + N-Phosphoguanidinoethyl methyl phosphate | cytosol | - | WP_000529576.1 or EC2860050_RS13925 | -
4-Hydroxybenzoylformate carboxy-lyase | 4-Hydroxybenzoylformate + H+ ⇌ 4-Hydroxybenzaldehyde (iJN746) + CO2 | cytosol | - | EC2860050_RS10395 | -
Trichloroethanol:NAD+ Oxidoreductase | Chloral Hydrate + H+ + NADH → Trichloroethanol + H2O + NAD+ | cytosol | 1.1.1.1 | WP_001355796.1 or WP_000737335.1 or EC2860050_RS23985 or EC2860050_RS08350 or EC2860050_RS20195 or WP_001443420.1 or EC2860050_RS07020 or EC2860050_RS01480 | -
4-Hydroxymethylsalicylaldehyde: NAD+ Oxidoreductase | 2-Hydroxy-4-hydroxymethyl-benzaldehyde + H2O + NAD+ ⇌ 4-Hydroxymethylsalicylate + 2 H+ + NADH | cytosol | - | WP_001397942.1 or EC2860050_RS19480 or WP_001711983.1 | -
1-Hydroxy-2-naphthaldehyde: NAD+ Oxidoreductase | 1-Hydroxy-2-naphthaldehyde + H2O + NAD+ ⇌ 1-Hydroxy-2-naphthoate + 2 H+ + NADH | cytosol | - | WP_001711983.1 or EC2860050_RS19480 or WP_001397942.1 | -
2-hydroxy-6-oxocyclohexane-1-carbonyl-CoA hydrolase (decyclizing) | 6-Oxo-2-hydroxycyclohexane-1-carboxyl-CoA + H2O ⇌ 3-Hydroxypimelyl-CoA + H+ | cytosol | - | EC2860050_RS01620 or EC2860050_RS12290 | -
4-hydroxy-5-phenyltetrahydro-1,3-oxazin-2-one:NAD+ oxidoreductase | 4-Hydroxy-5-phenyltetrahydro-1,3-oxazin-2-one + NAD+ ⇌ 5-Phenyl-1,3-oxazinane-2,4-dione + H+ + NADH | cytosol | - | WP_000737335.1 or WP_001355796.1 or EC2860050_RS23985 or EC2860050_RS20195 or WP_001443420.1 or EC2860050_RS07020 or EC2860050_RS08350 or EC2860050_RS01480 | -
3-Isopropylbut-3-enoyl-CoA thioesterase | 3-Isopropylbut-3-enoyl-CoA + H2O ⇌ 3-Isopropylbut-3-enoic acid + CoA + 2 H+ | cytosol | - | EC2860050_RS12290 or EC2860050_RS01620 | -
2-Ketocyclohexane-1-carboxyl-CoA Hydrolase | 2-Oxocyclohexane-1-carbonyl-CoA + H2O ⇌ 2 H+ + Pimeloyl-CoA | cytosol | - | EC2860050_RS12290 or EC2860050_RS01620 | -
ATP:5-methyldeoxycytidine-5-phosphate phosphotransferase | ATP + Deoxy-5-methylcytidylate ⇌ 5-Methyldeoxycytidine diphosphate + ADP | cytosol | - | WP_000224573.1 | -
3-Methylsalicylaldehyde: NAD+ Oxidoreductase | H2O + 2-Hydroxy-3-methylbenzaldehyde + NAD+ ⇌ 3-Methylsalicylate + 2 H+ + NADH | cytosol | - | WP_001711983.1 or EC2860050_RS19480 or WP_001397942.1 | -
1-Naphthaldehyde: NAD+ Oxidoreductase | 1-Naphthaldehyde + H2O + NAD+ ⇌ alpha-Naphthoic acid + 2 H+ + NADH | cytosol | - | WP_001397942.1 or WP_001711983.1 or EC2860050_RS19480 | -
2-Naphthaldehyde: NAD+ Oxidoreductase | 2-Naphthaldehyde + H2O + NAD+ ⇌ beta-Naphthoic acid + 2 H+ + NADH | cytosol | - | WP_001397942.1 or WP_001711983.1 or EC2860050_RS19480 | -
Penicillin hydrolase | H2O + Penicillin ⇌ H+ + Penicilloic acid | cytosol | - | EC2860050_RS23230 | -
Penicillin G Hydrolase | H2O + Penicillin G → Benzylpenicilloic acid + H+ | cytosol | - | EC2860050_RS23230 | -
2-phenyl-1,3-propanediol monocarbamate:NAD+ oxidoreductase | 2-Phenyl-1,3-propanediol monocarbamate + NAD+ ⇌ 3-Carbamoyl-2-phenylpropionaldehyde + H+ + NADH | cytosol | - | WP_001355796.1 or WP_000737335.1 or EC2860050_RS23985 or WP_001443420.1 or EC2860050_RS07020 or EC2860050_RS20195 or EC2860050_RS08350 or EC2860050_RS01480 | -
trans-3-Chloro-2-propene-1-ol:NAD+ oxidoreductase | NAD+ + trans-3-Chloro-2-propene-1-ol ⇌ H+ + NADH + trans-3-Chloroallyl aldehyde | cytosol | - | EC2860050_RS23985 or WP_001355796.1 or WP_000737335.1 or EC2860050_RS01480 or WP_001443420.1 or EC2860050_RS07020 or EC2860050_RS20195 or EC2860050_RS08350 | -
6-thioinosine 5-monophosphate:NAD+ oxidoreductase | 6-Thioinosine 5-monophosphate + H2O + NAD+ ⇌ 6-Thioxanthine 5-monophosphate + H+ + NADH | cytosol | - | WP_001299507.1 | -
ATP:viomycin O-phosphotransferase | ATP + Viomycin ⇌ ADP + H+ + O-Phosphoviomycin | cytosol | - | WP_001364967.1 or EC2860050_RS22660 | -

Genes: EC2860050_RS13300, WP_001283499.1, WP_001355796.1, WP_000737335.1, EC2860050_RS23985, EC2860050_RS08350, WP_001443420.1, EC2860050_RS07020, EC2860050_RS20195, EC2860050_RS01480, WP_001397942.1, WP_001711983.1, EC2860050_RS19480, WP_001712006.1, EC2860050_RS14315, WP_001712037.1, WP_001355828.1, EC2860050_RS08275, WP_000187897.1, EC2860050_RS17570, EC2860050_RS21420, WP_001472584.1, EC2860050_RS23230, EC2860050_RS02480, EC2860050_RS02415, WP_001173673.1, EC2860050_RS15735, WP_000808376.1, EC2860050_RS13050, WP_000334220.1, WP_000529576.1, EC2860050_RS13925, EC2860050_RS10395, WP_001013499.1, EC2860050_RS01605, EC2860050_RS01620, EC2860050_RS12290, WP_000224573.1, WP_001299507.1, WP_001364967.1, EC2860050_RS22660